AGORA2 Acinetobacter baumannii AB TG27335: Beta-alanine metabolism
Organism: Acinetobacter baumannii AB TG27335
5 reactions and 11 genes.

1. Aminobutyraldehyde Dehydrogenase, EC 1.2.1.-, 1.2.1.19, 1.2.1.3
   4-Aminobutanal + H2O + NAD+ → 4-Aminobutanoate + 2 H+ + NADH  (cytosol)
   Genes: (B783_RS0116150 or B783_RS0112410 or B783_RS0118010 or B783_RS0111705 or B783_RS0103830 or B783_RS0109985 or B783_RS0111515 or B783_RS0110225) or B783_RS0105225
   Rhea 19108; KEGG R02549; MetaNetX MNXR95191

2. 4-Aminobutyraldehyde:nad[c]+ oxidoreductase, EC 1.2.1.3
   4-Aminobutanal + H2O + NADP+ ⇌ 4-Aminobutanoate + 2 H+ + NADPH  (cytosol)
   Genes: B783_RS0111705 or B783_RS0118010 or B783_RS0112410 or B783_RS0116150 or B783_RS0110225 or B783_RS0111515 or B783_RS0109985 or B783_RS0103830
   MetaNetX MNXR14923

3. Aspartate 1-Decarboxylase, EC 4.1.1.11, 4.1.1.15
   L-aspartate + H+ → beta-alanine + CO2  (cytosol)
   Genes: 1221286.3.95.peg
   Rhea 19500; KEGG R00489; MetaNetX MNXR96077

4. B-alanine-pyruvate aminotransferase, EC 2.6.1.18
   beta-alanine + Pyruvate ⇌ L-alanine + 3-oxopropanoate  (cytosol)
   Genes: B783_RS0101405
   MetaNetX MNXR738

5. Beta-Aminopropion Aldehyde:NAD+ Oxidoreductase
   beta-Aminopropion aldehyde + H2O + NAD+ → beta-alanine + 2 H+ + NADH  (cytosol)
   Genes: B783_RS0111515 or B783_RS0110225 or B783_RS0109985 or B783_RS0103830 or B783_RS0111705 or B783_RS0118010 or B783_RS0116150 or B783_RS0112410
   MetaNetX MNXR95891

Genes: B783_RS0116150, B783_RS0112410, B783_RS0118010, B783_RS0111705, B783_RS0103830, B783_RS0109985, B783_RS0111515, B783_RS0110225, B783_RS0105225, B783_RS0101405, 1221286.3.95.peg